ecModel (SysBioChalmers/EnzymeConstrained_humanModels): Glycolysis / Gluconeogenesis
Organism: Homo sapiens
128 reactions and 56 genes.

1. (arm)
   ethanol + NAD+ → pmet_HMR_3905  (cytosol)
   Genes: ADHFE1 or PTGR3 or ADH5

2. (No1)
   pmet_HMR_3905 [cytosol] + 0.0064977 prot_Q8IWW8 [extracellular] → acetaldehyde [cytosol] + H+ [cytosol] + NADH [cytosol]
   Genes: ADHFE1

3. (arm)
   acetaldehyde + H2O + NADP+ → pmet_HMR_4283  (cytosol)
   Genes: ALDH3B1 or ALDH1A3

4. (No1)
   pmet_HMR_4283 [cytosol] + 7.1592e-06 prot_P43353 [extracellular] → acetate [cytosol] + 2 H+ [cytosol] + NADPH [cytosol]
   Genes: ALDH3B1

5. (No1)
   acetate [cytosol] + ATP [cytosol] + CoA [cytosol] + 2.9551e-08 prot_Q9NR19 [extracellular] → acetyl-CoA [cytosol] + AMP [cytosol] + PPi [cytosol]
   Genes: ACSS2

6. (No1)
   acetate [cytosol] + ATP [cytosol] + H+ [cytosol] + 2.9551e-08 prot_Q9NR19 [extracellular] → acetyl adenylate [cytosol] + PPi [cytosol]
   Genes: ACSS2

7. (No1)
   acetyl adenylate [cytosol] + CoA [cytosol] + 1.917e-06 prot_Q9NR19 [extracellular] → acetyl-CoA [cytosol] + AMP [cytosol] + H+ [cytosol]
   Genes: ACSS2

8. (No2)
   pmet_HMR_4283 [cytosol] + 7.1592e-06 prot_P47895 [extracellular] → acetate [cytosol] + 2 H+ [cytosol] + NADPH [cytosol]
   Genes: ALDH1A3

9. (No2)
   pmet_HMR_3905 [cytosol] + 0.00057249 prot_Q8N4Q0 [extracellular] → acetaldehyde [cytosol] + H+ [cytosol] + NADH [cytosol]
   Genes: PTGR3

10. (No3)
   pmet_HMR_3905 [cytosol] + 1.5288e-07 prot_P11766 [extracellular] → acetaldehyde [cytosol] + H+ [cytosol] + NADH [cytosol]
   Genes: ADH5

11. (No1)
   ethanol [cytosol] + NADP+ [cytosol] + 2.0839e-07 prot_P14550 [extracellular] → acetaldehyde [cytosol] + H+ [cytosol] + NADPH [cytosol]
   Genes: AKR1A1

12. (arm)
   acetaldehyde + H2O + NAD+ → pmet_HMR_8357  (mitochondria)
   Genes: ALDH3A2 or ALDH2 or ALDH1B1 or ALDH9A1 or ALDH7A1

13. (No1)
   pmet_HMR_8357 [mitochondria] + 1.41e-05 prot_P51648 [extracellular] → acetate [mitochondria] + 2 H+ [mitochondria] + NADH [mitochondria]
   Genes: ALDH3A2

14. (No1)
   acetate [mitochondria] + ATP [mitochondria] + CoA [mitochondria] + 2.9551e-08 prot_Q9NUB1 [extracellular] → acetyl-CoA [mitochondria] + AMP [mitochondria] + PPi [mitochondria]
   Genes: ACSS1

15. (No2)
   pmet_HMR_8357 [mitochondria] + 1.41e-05 prot_P05091 [extracellular] → acetate [mitochondria] + 2 H+ [mitochondria] + NADH [mitochondria]
   Genes: ALDH2

16. (No3)
   pmet_HMR_8357 [mitochondria] + 1.41e-05 prot_P30837 [extracellular] → acetate [mitochondria] + 2 H+ [mitochondria] + NADH [mitochondria]
   Genes: ALDH1B1

17. (No4)
   pmet_HMR_8357 [mitochondria] + 1.41e-05 prot_P49189 [extracellular] → acetate [mitochondria] + 2 H+ [mitochondria] + NADH [mitochondria]
   Genes: ALDH9A1

18. (No5)
   pmet_HMR_8357 [mitochondria] + 1.41e-05 prot_P49419 [extracellular] → acetate [mitochondria] + 2 H+ [mitochondria] + NADH [mitochondria]
   Genes: ALDH7A1

19. (No1)
   H2O [cytosol] + methylglyoxal [cytosol] + NADP+ [cytosol] + 0.00057249 prot_Q8N4Q0 [extracellular] → 2 H+ [cytosol] + NADPH [cytosol] + pyruvate [cytosol]
   Genes: PTGR3

20. (arm)
   H+ + NADH + pyruvate → pmet_HMR_4388  (cytosol)
   Genes: LDHB or LDHA or UEVLD or LDHC

21. (No1)
   1.0046e-06 prot_P07195 [extracellular] + pmet_HMR_4388 [cytosol] → L-lactate [cytosol] + NAD+ [cytosol]
   Genes: LDHB

22. (reversible) (arm)
   L-lactate + NAD+ → pmet_HMR_4388_REV  (cytosol)
   Genes: LDHB or LDHA or UEVLD or LDHC

23. (reversible) (No1)
   4.6296e-06 prot_P07195 [extracellular] + pmet_HMR_4388_REV [cytosol] → H+ [cytosol] + NADH [cytosol] + pyruvate [cytosol]
   Genes: LDHB

24. (reversible) (No2)
   4.6296e-06 prot_P00338 [extracellular] + pmet_HMR_4388_REV [cytosol] → H+ [cytosol] + NADH [cytosol] + pyruvate [cytosol]
   Genes: LDHA

25. (reversible) (No3)
   4.6296e-06 prot_Q8IX04 [extracellular] + pmet_HMR_4388_REV [cytosol] → H+ [cytosol] + NADH [cytosol] + pyruvate [cytosol]
   Genes: UEVLD

26. (reversible) (No4)
   4.6296e-06 prot_P07864 [extracellular] + pmet_HMR_4388_REV [cytosol] → H+ [cytosol] + NADH [cytosol] + pyruvate [cytosol]
   Genes: LDHC

27. (No2)
   1.0046e-06 prot_P00338 [extracellular] + pmet_HMR_4388 [cytosol] → L-lactate [cytosol] + NAD+ [cytosol]
   Genes: LDHA

28. (No3)
   1.0046e-06 prot_Q8IX04 [extracellular] + pmet_HMR_4388 [cytosol] → L-lactate [cytosol] + NAD+ [cytosol]
   Genes: UEVLD

29. (No4)
   1.0046e-06 prot_P07864 [extracellular] + pmet_HMR_4388 [cytosol] → L-lactate [cytosol] + NAD+ [cytosol]
   Genes: LDHC

30. (No1)
   glucose-6-phosphate [endoplasmic reticulum] + H2O [endoplasmic reticulum] + 2.989e-06 prot_Q9BUM1 [extracellular] → glucose [endoplasmic reticulum] + Pi [endoplasmic reticulum]
   Genes: G6PC3

31. (No1)
   H+ [mitochondria] + lipoamide [mitochondria] + pyruvate [mitochondria] + 3.9739e-06 prot_P08559 [extracellular] + 3.9739e-06 prot_P11177 [extracellular] → CO2 [mitochondria] + S-acetyldihydrolipoamide [mitochondria]
   Genes: PDHA1 and PDHB

32. (No1)
   CoA [mitochondria] + S-acetyldihydrolipoamide [mitochondria] + 3.0899e-07 prot_P08559 [extracellular] + 3.0899e-07 prot_P11177 [extracellular] + 3.0899e-07 prot_P09622 [extracellular] + 3.0899e-07 prot_P10515 [extracellular] → acetyl-CoA [mitochondria] + dihydrolipoamide [mitochondria]
   Genes: DLD and PDHA1 and DLAT and PDHB

33. (No1)
   ethanol [peroxisome] + H2O2 [peroxisome] + 1.2801e-09 prot_P04040 [extracellular] → acetaldehyde [peroxisome] + 2 H2O [peroxisome]
   Genes: CAT

34. Glycerol-3-Phosphate Dehydrogenase (FAD), Mitochondrial (No1)
   FAD [mitochondria] + sn-glycerol-3-phosphate [cytosol] + 8.3417e-06 prot_P43304 [extracellular] → DHAP [cytosol] + FADH2 [mitochondria]
   Genes: GPD2

35. (arm)
   DHAP + erythrose-4-phosphate → pmet_HMR_4355  (cytosol)
   Genes: ALDOC or ALDOA or LOC112694756

36. (No1)
   pmet_HMR_4355 [cytosol] + 4.6529e-06 prot_P09972 [extracellular] → sedoheptulose-1,7-bisphosphate [cytosol]
   Genes: ALDOC

37. (No2)
   pmet_HMR_4355 [cytosol] + 4.6529e-06 prot_P04075 [extracellular] → sedoheptulose-1,7-bisphosphate [cytosol]
   Genes: ALDOA

38. (arm)
   DHAP + GAP → pmet_HMR_4375  (cytosol)
   Genes: ALDOC or ALDOA or LOC112694756

39. (No1)
   4.6529e-06 prot_P09972 [extracellular] + pmet_HMR_4375 [cytosol] → fructose-1,6-bisphosphate [cytosol]
   Genes: ALDOC

40. (reversible) (arm)
   fructose-1,6-bisphosphate → pmet_HMR_4375_REV  (cytosol)
   Genes: ALDOC or ALDOA or LOC112694756

41. (reversible) (No1)
   4.6529e-06 prot_P09972 [extracellular] + pmet_HMR_4375_REV [cytosol] → DHAP [cytosol] + GAP [cytosol]
   Genes: ALDOC

42. (No1)
   DHAP [cytosol] + 2.9064e-08 prot_P60174 [extracellular] → GAP [cytosol]
   Genes: TPI1

43. (reversible) (arm)
   GAP + NAD+ + Pi → pmet_HMR_4373_REV  (cytosol)
   Genes: GAPDHS or GAPDH

44. (reversible) (No1)
   1.3959e-06 prot_O14556 [extracellular] + pmet_HMR_4373_REV [cytosol] → 1,3-bisphospho-D-glycerate [cytosol] + H+ [cytosol] + NADH [cytosol]
   Genes: GAPDHS

45. (arm)
   1,3-bisphospho-D-glycerate + ADP → pmet_HMR_4368  (cytosol)
   Genes: PGK1 or MIA3

46. (No1)
   pmet_HMR_4368 [cytosol] + 1.055e-07 prot_P00558 [extracellular] → 3-phospho-D-glycerate [cytosol] + ATP [cytosol]
   Genes: PGK1

47. (reversible) (arm)
   3-phospho-D-glycerate → pmet_HMR_4365_REV  (cytosol)
   Genes: PGAM1 or BPGM

48. (reversible) (No1)
   5.2411e-07 prot_P18669 [extracellular] + pmet_HMR_4365_REV [cytosol] → 2-phospho-D-glycerate [cytosol]
   Genes: PGAM1

49. (arm)
   2-phospho-D-glycerate → pmet_HMR_4363  (cytosol)
   Genes: ENO1 or ENO3 or ENO2

50. (No1)
   pmet_HMR_4363 [cytosol] + 3.4008e-06 prot_P06733 [extracellular] → H2O [cytosol] + PEP [cytosol]
   Genes: ENO1

51. (arm)
   ADP + H+ + PEP → pmet_HMR_4358  (cytosol)
   Genes: PKM or TMEM54 or PKLR or HCN3

52. (No1)
   pmet_HMR_4358 [cytosol] + 5.8357e-06 prot_P14618 [extracellular] → ATP [cytosol] + pyruvate [cytosol]
   Genes: PKM

53. (No2)
   pmet_HMR_4358 [cytosol] + 5.8357e-06 prot_Q969K7 [extracellular] → ATP [cytosol] + pyruvate [cytosol]
   Genes: TMEM54

54. (No3)
   pmet_HMR_4358 [cytosol] + 5.8357e-06 prot_P30613 [extracellular] → ATP [cytosol] + pyruvate [cytosol]
   Genes: PKLR

55. (No4)
   pmet_HMR_4358 [cytosol] + 5.8357e-06 prot_Q9P1Z3 [extracellular] → ATP [cytosol] + pyruvate [cytosol]
   Genes: HCN3

56. (reversible) (arm)
   H2O + PEP → pmet_HMR_4363_REV  (cytosol)
   Genes: ENO1 or ENO3 or ENO2

57. (reversible) (No1)
   3.4008e-06 prot_P06733 [extracellular] + pmet_HMR_4363_REV [cytosol] → 2-phospho-D-glycerate [cytosol]
   Genes: ENO1

58. (arm)
   2-phospho-D-glycerate → pmet_HMR_4365  (cytosol)
   Genes: PGAM1 or BPGM

59. (No1)
   pmet_HMR_4365 [cytosol] + 0.075075 prot_P18669 [extracellular] → 3-phospho-D-glycerate [cytosol]
   Genes: PGAM1

60. (reversible) (arm)
   3-phospho-D-glycerate + ATP → pmet_HMR_4368_REV  (cytosol)
   Genes: PGK1 or MIA3

61. (reversible) (No1)
   3.3347e-07 prot_P00558 [extracellular] + pmet_HMR_4368_REV [cytosol] → 1,3-bisphospho-D-glycerate [cytosol] + ADP [cytosol]
   Genes: PGK1

62. (arm)
   1,3-bisphospho-D-glycerate + H2O → pmet_HMR_4370  (cytosol)
   Genes: ACYP1 or ACYP2

63. (No1)
   pmet_HMR_4370 [cytosol] + 1.9562e-07 prot_P07311 [extracellular] → 3-phospho-D-glycerate [cytosol] + H+ [cytosol] + Pi [cytosol]
   Genes: ACYP1

64. (No2)
   pmet_HMR_4370 [cytosol] + 1.9562e-07 prot_P14621 [extracellular] → 3-phospho-D-glycerate [cytosol] + H+ [cytosol] + Pi [cytosol]
   Genes: ACYP2

65. (arm)
   1,3-bisphospho-D-glycerate → pmet_HMR_4371  (cytosol)
   Genes: PGAM1 or BPGM

66. (No1)
   0.075075 prot_P18669 [extracellular] + pmet_HMR_4371 [cytosol] → 2,3-bisphospho-D-glycerate [cytosol] + H+ [cytosol]
   Genes: PGAM1

67. (No1)
   2,3-bisphospho-D-glycerate [cytosol] + H2O [cytosol] + 0.075075 prot_P07738 [extracellular] → 3-phospho-D-glycerate [cytosol] + Pi [cytosol]
   Genes: BPGM

68. (No2)
   0.075075 prot_P07738 [extracellular] + pmet_HMR_4371 [cytosol] → 2,3-bisphospho-D-glycerate [cytosol] + H+ [cytosol]
   Genes: BPGM

69. (arm)
   1,3-bisphospho-D-glycerate + H+ + NADH → pmet_HMR_4373  (cytosol)
   Genes: GAPDHS or GAPDH

70. (No1)
   pmet_HMR_4373 [cytosol] + 3.7742e-06 prot_O14556 [extracellular] → GAP [cytosol] + NAD+ [cytosol] + Pi [cytosol]
   Genes: GAPDHS

71. (reversible) (No1)
   GAP [cytosol] + 2.9064e-08 prot_P60174 [extracellular] → DHAP [cytosol]
   Genes: TPI1

72. (No2)
   pmet_HMR_4373 [cytosol] + 3.7742e-06 prot_P04406 [extracellular] → GAP [cytosol] + NAD+ [cytosol] + Pi [cytosol]
   Genes: GAPDH

73. (reversible) (No2)
   3.3347e-07 prot_Q5JRA6 [extracellular] + pmet_HMR_4368_REV [cytosol] → 1,3-bisphospho-D-glycerate [cytosol] + ADP [cytosol]
   Genes: MIA3

74. (No2)
   pmet_HMR_4365 [cytosol] + 0.075075 prot_P07738 [extracellular] → 3-phospho-D-glycerate [cytosol]
   Genes: BPGM

75. (reversible) (No2)
   3.4008e-06 prot_P13929 [extracellular] + pmet_HMR_4363_REV [cytosol] → 2-phospho-D-glycerate [cytosol]
   Genes: ENO3

76. (reversible) (No3)
   3.4008e-06 prot_P09104 [extracellular] + pmet_HMR_4363_REV [cytosol] → 2-phospho-D-glycerate [cytosol]
   Genes: ENO2

77. (No2)
   pmet_HMR_4363 [cytosol] + 3.4008e-06 prot_P13929 [extracellular] → H2O [cytosol] + PEP [cytosol]
   Genes: ENO3

78. (No3)
   pmet_HMR_4363 [cytosol] + 3.4008e-06 prot_P09104 [extracellular] → H2O [cytosol] + PEP [cytosol]
   Genes: ENO2

79. (reversible) (No2)
   5.2411e-07 prot_P07738 [extracellular] + pmet_HMR_4365_REV [cytosol] → 2-phospho-D-glycerate [cytosol]
   Genes: BPGM

80. (No2)
   pmet_HMR_4368 [cytosol] + 1.055e-07 prot_Q5JRA6 [extracellular] → 3-phospho-D-glycerate [cytosol] + ATP [cytosol]
   Genes: MIA3

81. (reversible) (No2)
   1.3959e-06 prot_P04406 [extracellular] + pmet_HMR_4373_REV [cytosol] → 1,3-bisphospho-D-glycerate [cytosol] + H+ [cytosol] + NADH [cytosol]
   Genes: GAPDH

82. (reversible) (No2)
   4.6529e-06 prot_P04075 [extracellular] + pmet_HMR_4375_REV [cytosol] → DHAP [cytosol] + GAP [cytosol]
   Genes: ALDOA

83. (No2)
   4.6529e-06 prot_P04075 [extracellular] + pmet_HMR_4375 [cytosol] → fructose-1,6-bisphosphate [cytosol]
   Genes: ALDOA

84. (arm)
   H+ + NADH + pyruvate → pmet_HMR_4281  (peroxisome)
   Genes: LDHB or LDHA or UEVLD or LDHC

85. (No1)
   pmet_HMR_4281 [peroxisome] + 1.0046e-06 prot_P07195 [extracellular] → L-lactate [peroxisome] + NAD+ [peroxisome]
   Genes: LDHB

86. (reversible) (arm)
   L-lactate + NAD+ → pmet_HMR_4281_REV  (peroxisome)
   Genes: LDHB or LDHA or UEVLD or LDHC

87. (reversible) (No1)
   4.6296e-06 prot_P07195 [extracellular] + pmet_HMR_4281_REV [peroxisome] → H+ [peroxisome] + NADH [peroxisome] + pyruvate [peroxisome]
   Genes: LDHB

88. (reversible) (No2)
   4.6296e-06 prot_P00338 [extracellular] + pmet_HMR_4281_REV [peroxisome] → H+ [peroxisome] + NADH [peroxisome] + pyruvate [peroxisome]
   Genes: LDHA

89. (reversible) (No3)
   4.6296e-06 prot_Q8IX04 [extracellular] + pmet_HMR_4281_REV [peroxisome] → H+ [peroxisome] + NADH [peroxisome] + pyruvate [peroxisome]
   Genes: UEVLD

90. (reversible) (No4)
   4.6296e-06 prot_P07864 [extracellular] + pmet_HMR_4281_REV [peroxisome] → H+ [peroxisome] + NADH [peroxisome] + pyruvate [peroxisome]
   Genes: LDHC

91. (No2)
   pmet_HMR_4281 [peroxisome] + 1.0046e-06 prot_P00338 [extracellular] → L-lactate [peroxisome] + NAD+ [peroxisome]
   Genes: LDHA

92. (No3)
   pmet_HMR_4281 [peroxisome] + 1.0046e-06 prot_Q8IX04 [extracellular] → L-lactate [peroxisome] + NAD+ [peroxisome]
   Genes: UEVLD

93. (No4)
   pmet_HMR_4281 [peroxisome] + 1.0046e-06 prot_P07864 [extracellular] → L-lactate [peroxisome] + NAD+ [peroxisome]
   Genes: LDHC

94. (arm)
   ATP + fructose-6-phosphate → pmet_HMR_4379  (cytosol)
   Genes: PFKP or PFKL or PFKM

95. (No1)
   pmet_HMR_4379 [cytosol] + 7.7809e-07 prot_Q01813 [extracellular] → ADP [cytosol] + fructose-1,6-bisphosphate [cytosol] + H+ [cytosol]
   Genes: PFKP

96. (No2)
   pmet_HMR_4379 [cytosol] + 7.7809e-07 prot_P17858 [extracellular] → ADP [cytosol] + fructose-1,6-bisphosphate [cytosol] + H+ [cytosol]
   Genes: PFKL

97. (No3)
   pmet_HMR_4379 [cytosol] + 7.7809e-07 prot_P08237 [extracellular] → ADP [cytosol] + fructose-1,6-bisphosphate [cytosol] + H+ [cytosol]
   Genes: PFKM

98. (arm)
   fructose-6-phosphate + UTP → pmet_HMR_4301  (cytosol)
   Genes: PFKP or PFKL or PFKM or CFAP410

99. (No1)
   7.7809e-07 prot_Q01813 [extracellular] + pmet_HMR_4301 [cytosol] → fructose-1,6-bisphosphate [cytosol] + H+ [cytosol] + UDP [cytosol]
   Genes: PFKP

100. (No2)
   7.7809e-07 prot_P17858 [extracellular] + pmet_HMR_4301 [cytosol] → fructose-1,6-bisphosphate [cytosol] + H+ [cytosol] + UDP [cytosol]
   Genes: PFKL

101. (No3)
   7.7809e-07 prot_P08237 [extracellular] + pmet_HMR_4301 [cytosol] → fructose-1,6-bisphosphate [cytosol] + H+ [cytosol] + UDP [cytosol]
   Genes: PFKM

102. (No4)
   pmet_HMR_4301 [cytosol] + 7.7809e-07 prot_O43822 [extracellular] → fructose-1,6-bisphosphate [cytosol] + H+ [cytosol] + UDP [cytosol]
   Genes: CFAP410

103. (No1)
   fructose-6-phosphate [cytosol] + 8.3417e-08 prot_P06744 [extracellular] → glucose-6-phosphate [cytosol]
   Genes: GPI

104. (reversible) (No1)
   glucose-6-phosphate [cytosol] + 8.3417e-08 prot_P06744 [extracellular] → fructose-6-phosphate [cytosol]
   Genes: GPI

105. (reversible) (No1)
   fructose-6-phosphate [cytosol] + 8.3417e-08 prot_P06744 [extracellular] → beta-D-glucose-6-phosphate [cytosol]
   Genes: GPI

106. (No1)
   beta-D-glucose-6-phosphate [cytosol] + 8.3417e-08 prot_P06744 [extracellular] → glucose-6-phosphate [cytosol]
   Genes: GPI

107. (reversible) (arm)
   glucose-6-phosphate → pmet_HMR_4396_REV  (cytosol)
   Genes: PGM1 or PGM5 or PGM2

108. (reversible) (No1)
   1.6751e-07 prot_P36871 [extracellular] + pmet_HMR_4396_REV [cytosol] → glucose-1-phosphate [cytosol]
   Genes: PGM1

109. (arm)
   glucose-1-phosphate → pmet_HMR_4396  (cytosol)
   Genes: PGM1 or PGM5 or PGM2

110. (No1)
   pmet_HMR_4396 [cytosol] + 1.6751e-07 prot_P36871 [extracellular] → glucose-6-phosphate [cytosol]
   Genes: PGM1

111. (reversible) (No1)
   glucose-6-phosphate [cytosol] + 8.3417e-08 prot_P06744 [extracellular] → beta-D-glucose-6-phosphate [cytosol]
   Genes: GPI

112. (No1)
   beta-D-glucose-6-phosphate [cytosol] + 8.3417e-08 prot_P06744 [extracellular] → fructose-6-phosphate [cytosol]
   Genes: GPI

113. (No2)
   pmet_HMR_4396 [cytosol] + 1.6751e-07 prot_Q15124 [extracellular] → glucose-6-phosphate [cytosol]
   Genes: PGM5

114. (No3)
   pmet_HMR_4396 [cytosol] + 1.6751e-07 prot_Q96G03 [extracellular] → glucose-6-phosphate [cytosol]
   Genes: PGM2

115. (reversible) (No2)
   1.6751e-07 prot_Q15124 [extracellular] + pmet_HMR_4396_REV [cytosol] → glucose-1-phosphate [cytosol]
   Genes: PGM5

116. (reversible) (No3)
   1.6751e-07 prot_Q96G03 [extracellular] + pmet_HMR_4396_REV [cytosol] → glucose-1-phosphate [cytosol]
   Genes: PGM2

117. (arm)
   ATP + glucose → pmet_HMR_4394  (cytosol)
   Genes: HKDC1 or HK1 or ADPGK or HK2

118. (No1)
   pmet_HMR_4394 [cytosol] + 4.4587e-06 prot_Q2TB90 [extracellular] → ADP [cytosol] + glucose-6-phosphate [cytosol] + H+ [cytosol]
   Genes: HKDC1

119. (No2)
   pmet_HMR_4394 [cytosol] + 4.4587e-06 prot_P19367 [extracellular] → ADP [cytosol] + glucose-6-phosphate [cytosol] + H+ [cytosol]
   Genes: HK1

120. (No3)
   pmet_HMR_4394 [cytosol] + 2.3946e-06 prot_Q9BRR6 [extracellular] → ADP [cytosol] + glucose-6-phosphate [cytosol] + H+ [cytosol]
   Genes: ADPGK

121. (No4)
   pmet_HMR_4394 [cytosol] + 4.4587e-06 prot_P52789 [extracellular] → ADP [cytosol] + glucose-6-phosphate [cytosol] + H+ [cytosol]
   Genes: HK2

122. (No1)
   beta-D-glucose [cytosol] + 2.3148e-08 prot_Q96C23 [extracellular] → glucose [cytosol]
   Genes: GALM

123. (reversible) (No1)
   glucose [cytosol] + 2.3148e-08 prot_Q96C23 [extracellular] → beta-D-glucose [cytosol]
   Genes: GALM

124. (arm)
   ATP + beta-D-glucose → pmet_HMR_7746  (cytosol)
   Genes: HKDC1 or HK1 or HK2

125. (No1)
   4.4587e-06 prot_Q2TB90 [extracellular] + pmet_HMR_7746 [cytosol] → ADP [cytosol] + beta-D-glucose-6-phosphate [cytosol] + H+ [cytosol]
   Genes: HKDC1

126. (No2)
   4.4587e-06 prot_P19367 [extracellular] + pmet_HMR_7746 [cytosol] → ADP [cytosol] + beta-D-glucose-6-phosphate [cytosol] + H+ [cytosol]
   Genes: HK1

127. (No3)
   4.4587e-06 prot_P52789 [extracellular] + pmet_HMR_7746 [cytosol] → ADP [cytosol] + beta-D-glucose-6-phosphate [cytosol] + H+ [cytosol]
   Genes: HK2

128. (No1)
   ADP [cytosol] + beta-D-glucose [cytosol] + 2.3946e-06 prot_Q9BRR6 [extracellular] → AMP [cytosol] + beta-D-glucose-6-phosphate [cytosol] + H+ [cytosol]
   Genes: ADPGK

Genes: ADHFE1, PTGR3, ADH5, AKR1A1, ACSS2, ACSS1, LDHB, LDHA, UEVLD, LDHC, ALDH3B1, ALDH1A3, ALDH3A2, ALDH2, ALDH1B1, ALDH9A1, ALDH7A1, PFKP, PFKL, PFKM, CFAP410, ALDOC, ALDOA, LOC112694756, PKM, TMEM54, PKLR, HCN3, ENO1, ENO3, ENO2, PGAM1, BPGM, PGK1, MIA3, ACYP1, ACYP2, GAPDHS, GAPDH, GPI, TPI1, HKDC1, HK1, ADPGK, HK2, PGM1, PGM5, PGM2, G6PC3, PDHA1, PDHB, DLD, DLAT, GALM, CAT, GPD2